One subsystem of Achromobacter xylosoxidans GCA_027529585.1 (cristalzucsd/Achromobacter_xylosoxidans), a genome-scale metabolic model of Achromobacter xylosoxidans: 169 reactions and 153 genes.
The model file names no subsystems; reactions are grouped by the subsystem or pathway that their identifiers have in BiGG, VMH, KEGG or MetaCyc, so a group may be only a fragment of its pathway.

1. Phosphopentomutase, EC 5.4.2.7, 5.4.2.2
   Alpha-D-Ribose 1-phosphate <=> Alpha-D-Ribose 5-phosphate  (cytoplasm)
   Genes: G_MCZ8387631__46__1 or G_MCZ8387161__46__1
   MetaNetX MNXR103115

2. Ribose 5-phosphate phosphatase
   Alpha-D-Ribose 5-phosphate + H2O => D-Ribose + Phosphate  (cytoplasm)
   Genes: G_MCZ8386613__46__1
   MetaNetX MNXR103410

3. Ribokinase, EC 2.7.1.15
   D-Ribose + ATP => Alpha-D-Ribose 5-phosphate + H+ + ADP  (cytoplasm)
   Genes: G_MCZ8385372__46__1
   MetaNetX MNXR103431

4. Arabinose-5-phosphate isomerase, EC 5.3.1.13
   D-Ribulose 5-phosphate <=> D-Arabinose 5-phosphate  (cytoplasm)
   Genes: G_MCZ8382848__46__1
   Rhea 23105, 23107; KEGG R01530; MetaNetX MNXR95132

5. Aldehyde dehydrogenase (acetaldehyde, NADP), EC 1.2.1.4, 1.2.1.-, 1.2.1.5
   NADP+ + H2O + Acetaldehyde => Acetate + 2 H+ + NADPH  (cytoplasm)
   Genes: G_MCZ8385713__46__1 or G_MCZ8387485__46__1 or G_MCZ8383930__46__1 or G_MCZ8383139__46__1
   Rhea 25298, 25300; KEGG R00711; MetaNetX MNXR95750

6. L-rhamnose isomerase, EC 5.3.1.14
   L-Rhamnose <=> L-Rhamnulose  (cytoplasm)
   Rhea 23161, 23163; KEGG R02437; MetaNetX MNXR104038

7. Rhamnulokinase, EC 2.7.1.5
   ATP + L-Rhamnulose => H+ + ADP + L-Rhamnulose 1-phosphate  (cytoplasm)
   Rhea 20119, 20117; KEGG R03014; MetaNetX MNXR104039

8. Rhamnulose-1-phosphate aldolase, EC 4.1.2.19
   L-Rhamnulose 1-phosphate <=> Dihydroxyacetone phosphate + L-Lactaldehyde  (cytoplasm)
   Genes: G_MCZ8384554__46__1
   Rhea 19689, 19691; KEGG R02263; MetaNetX MNXR104043

9. Tagatose-bisphosphate aldolase, EC 4.1.2.40
   D-Tagatose 1,6-biphosphate <=> Dihydroxyacetone phosphate + Glyceraldehyde 3-phosphate  (cytoplasm)
   Genes: G_MCZ8387519__46__1
   Rhea 22949, 22950; KEGG R01069; MetaNetX MNXR104798

10. Glycerol-3-phosphate dehydrogenase (NADP), EC 1.1.1.94
   Glycerol 3-phosphate + NADP+ <=> Dihydroxyacetone phosphate + H+ + NADPH  (cytoplasm)
   Genes: G_MCZ8384538__46__1
   Rhea 11096, 11099; KEGG R00844; MetaNetX MNXR99877

11. L-fuculose 1-phosphate aldolase, EC 4.1.2.17
   L-Fuculose 1-phosphate <=> Dihydroxyacetone phosphate + L-Lactaldehyde  (cytoplasm)
   Genes: G_MCZ8384506__46__1
   Rhea 12934, 12936; KEGG R02262; MetaNetX MNXR99470

12. Alkaline phosphatase, EC 3.1.3.2, 3.1.3.1
   Dihydroxyacetone phosphate + H2O => Phosphate + Dihydroxyacetone  (cytoplasm)
   Genes: G_MCZ8388605__46__1
   Rhea 51731, 51728; KEGG R01010; MetaNetX MNXR95764

13. Dihydroxyacetone phosphotransferase, EC 2.7.1.121
   Phosphoenolpyruvate + Dihydroxyacetone => Dihydroxyacetone phosphate + Pyruvate  (cytoplasm)
   Genes: G_MCZ8386769__46__1
   Rhea 18383, 18382; KEGG R01012; MetaNetX MNXR97364

14. Methylisocitrate lyase, EC 4.1.3.30
   Methylisocitrate <=> Succinate + Pyruvate  (cytoplasm)
   Genes: G_MCZ8385825__46__1 or G_MCZ8385825__46__1
   Rhea 16812, 16811; KEGG R00409; MetaNetX MNXR101415

15. 2-dehydro-3-deoxy-D-arabinonate Aldolase
   2-dehydro-3-deoxy-D-arabinonate <=> Pyruvate + Glycolaldehyde  (cytoplasm)
   Genes: G_MCZ8386033__46__1

16. 2-keto-3-deoxy-L-rhamnonate aldolase
   2-dehydro-3-deoxy-L-rhamnonate <=> L-Lactaldehyde + Pyruvate  (cytoplasm)
   Genes: G_MCZ8386442__46__1

17. Lacaldehyde reductase (S-propane-1,2-diol forming), EC 1.1.1.77
   H+ + L-Lactaldehyde + NADH <=> NAD+ + (S)-Propane-1,2-diol  (cytoplasm)
   Genes: G_MCZ8383139__46__1
   Rhea 15936, 15935; KEGG R02258; MetaNetX MNXR95714

18. Lactaldehyde dehydrogenase, EC 1.2.1.22
   NAD+ + L-Lactaldehyde + H2O => 2 H+ + L-Lactate + NADH  (cytoplasm)
   Genes: G_MCZ8386132__46__1 or G_MCZ8385660__46__1 or G_MCZ8385660__46__1 or G_MCZ8385660__46__1 or G_MCZ8385953__46__1 or G_MCZ8386783__46__1 or G_MCZ8384319__46__1 or G_MCZ8383140__46__1
   Rhea 14279, 14277; KEGG R01446; MetaNetX MNXR101018

19. Lacaldehyde reductase (S-propane-1,2-diol forming)
   H+ + L-Lactaldehyde + NADPH => NADP+ + (S)-Propane-1,2-diol  (cytoplasm)
   Genes: G_MCZ8388269__46__1 or G_MCZ8383964__46__1

20. 2-dehydro-3-deoxy-6-phosphogalactonate aldolase, EC 4.1.2.21, 4.1.2.55
   2-Dehydro-3-deoxy-D-galactonate 6-phosphate <=> Glyceraldehyde 3-phosphate + Pyruvate  (cytoplasm)
   Genes: G_MCZ8384330__46__1
   Rhea 24464, 24466; KEGG R01064; MetaNetX MNXR97220

21. Glyceraldehyde-3-phosphate phosphatase
   Glyceraldehyde 3-phosphate + H2O => D-Glyceraldehyde + Phosphate  (cytoplasm)
   Genes: G_MCZ8386613__46__1

22. Alcohol dehydrogenase (glycerol), EC 1.1.1.72, 1.1.1.21
   D-Glyceraldehyde + H+ + NADH <=> NAD+ + Glycerol  (cytoplasm)
   Genes: G_MCZ8388269__46__1
   Rhea 30029, 30027; KEGG R01036; MetaNetX MNXR95709

23. Glycerol kinase, EC 2.7.1.30
   ATP + Glycerol => H+ + Glycerol 3-phosphate + ADP  (cytoplasm)
   Genes: G_MCZ8387920__46__1 or G_MCZ8383456__46__1
   Rhea 21644, 21645; KEGG R00847; MetaNetX MNXR100348

24. Glycerol-3-phosphatase, EC 3.1.3.2, 3.1.3.21
   Glycerol 3-phosphate + H2O => Phosphate + Glycerol  (cytoplasm)
   Genes: G_MCZ8388605__46__1
   KEGG R00841; MetaNetX MNXR99894

25. Glycerol dehydrogenase, EC 1.1.1.6
   NAD+ + Glycerol => H+ + Dihydroxyacetone + NADH  (cytoplasm)
   Genes: G_MCZ8384732__46__1
   Rhea 13770, 13772; KEGG R01034; MetaNetX MNXR100326

26. Propanoyl-CoA: succinate CoA-transferase, EC 2.8.3.1
   Propanoyl-CoA + Succinate => Propionate (n-C3:0) + Succinyl-CoA  (cytoplasm)
   Genes: G_MCZ8388205__46__1
   MetaNetX MNXR103103

27. Acetate-CoA ligase (ADP-forming), EC 6.2.1.13
   ATP + Propionate (n-C3:0) + CoA => ADP + Phosphate + Propanoyl-CoA  (cytoplasm)
   Genes: G_MCZ8388208__46__1 or G_MCZ8388590__46__1
   MetaNetX MNXR95221

28. Phosphate acetyltransferase, EC 2.3.1.8, 2.3.1.222
   Phosphate + Propanoyl-CoA => Propanoyl phosphate + CoA  (cytoplasm)
   Genes: G_MCZ8388288__46__1 or G_MCZ8387561__46__1
   Rhea 28046, 28049; KEGG R00921; MetaNetX MNXR102416

29. Propionate kinase, EC 2.7.2.15
   Propanoyl phosphate + ADP <=> ATP + Propionate (n-C3:0)  (cytoplasm)
   Genes: G_MCZ8387562__46__1
   MetaNetX MNXR95897

30. Propanoyl-CoA:NADP+ 2-oxidoreductase, EC 1.3.1.-, 1.3.1.84
   Propanoyl-CoA + NADP+ <=> H+ + NADPH + Propenoyl-CoA  (cytoplasm)
   Genes: G_MCZ8388269__46__1
   Rhea 26456, 26455; KEGG R00919; MetaNetX MNXR102415

31. 2-methylcitrate synthase, EC 2.3.3.5
   Propanoyl-CoA + H2O + Oxaloacetate => H+ + 2-Methylcitrate + CoA  (cytoplasm)
   Genes: G_MCZ8385824__46__1
   Rhea 23781, 23780; KEGG R00931; MetaNetX MNXR101417

32. 2-methylcitrate dehydratase, EC 4.2.1.79
   2-Methylcitrate => Cis-2-Methylaconitate + H2O  (cytoplasm)
   Genes: G_MCZ8385823__46__1
   Rhea 17725, 17728; KEGG R04424; MetaNetX MNXR101413

33. 2-methylisocitrate dehydratase, EC 4.2.1.99
   Cis-2-Methylaconitate + H2O <=> Methylisocitrate  (cytoplasm)
   Genes: G_MCZ8385823__46__1 or G_MCZ8384284__46__1 or G_MCZ8384284__46__1
   Rhea 17943, 17944; KEGG R04425; MetaNetX MNXR101580

34. D-mannonate hydrolyase, EC 4.2.1.8
   D-Mannonate => 2-Dehydro-3-deoxy-D-gluconate + H2O  (cytoplasm)
   Genes: G_MCZ8385819__46__1
   Rhea 20098, 20097; KEGG R05606; MetaNetX MNXR138624

35. 2-dehydro-3-deoxygluconokinase, EC 2.7.1.45, 2.7.1.178
   2-Dehydro-3-deoxy-D-gluconate + ATP => H+ + ADP + 2-Dehydro-3-deoxy-D-gluconate 6-phosphate  (cytoplasm)
   Genes: G_MCZ8385436__46__1
   Rhea 14799, 14797; KEGG R01541; MetaNetX MNXR138209

36. Phosphomannomutase, EC 5.4.2.8
   D-Mannose 1-phosphate <=> D-Mannose 6-phosphate  (cytoplasm)
   Genes: G_MCZ8387631__46__1 or G_MCZ8387161__46__1
   Rhea 11141, 11143; KEGG R01818; MetaNetX MNXR101729

37. Mannose-6-phosphate isomerase, EC 5.3.1.8
   D-Mannose 6-phosphate <=> D-Fructose 6-phosphate  (cytoplasm)
   Genes: G_MCZ8386740__46__1 or G_MCZ8387626__46__1
   KEGG R01819; MetaNetX MNXR101382

38. Sorbitol-6-phosphate dehydrogenase, EC 1.1.1.140
   NAD+ + D-Sorbitol 6-phosphate <=> H+ + D-Fructose 6-phosphate + NADH  (cytoplasm)
   Genes: G_MCZ8384734__46__1
   Rhea 19840, 19839; KEGG R05607; MetaNetX MNXR104285

39. Allulose 6-phosphate epimerase, EC 5.1.3.-
   Allulose 6-phosphate <=> D-Fructose 6-phosphate  (cytoplasm)
   Genes: G_MCZ8385667__46__1
   KEGG R09031; MetaNetX MNXR95774

40. D-fructose 6-phosphate phosphatase
   H2O + D-Fructose 6-phosphate => D-Fructose + Phosphate  (cytoplasm)
   Genes: G_MCZ8386613__46__1
   MetaNetX MNXR99077

41. Xylose isomerase, EC 5.3.1.5
   D-Glucose <=> D-Fructose  (cytoplasm)
   Rhea 28546, 28547; KEGG R00307; MetaNetX MNXR105254

42. Hexokinase (D-fructose:ATP), EC 2.7.1.1, 2.7.1.4
   D-Fructose + ATP => H+ + ADP + D-Fructose 6-phosphate  (cytoplasm)
   KEGG R00867; MetaNetX MNXR100614

43. Mannose 6-phosphate phosphatase
   H2O + D-Mannose 6-phosphate => Phosphate + D-Mannose  (cytoplasm)
   Genes: G_MCZ8386613__46__1
   Rhea 28556, 28557; MetaNetX MNXR101671

44. UDPglucose 4-epimerase, EC 5.1.3.2
   UDPglucose <=> UDPgalactose  (cytoplasm)
   Genes: G_MCZ8387633__46__1 or G_MCZ8387151__46__1 or G_MCZ8384318__46__1
   Rhea 22170, 22168; KEGG R00291; MetaNetX MNXR143428

45. Phosphoglycolate phosphatase, EC 3.1.3.18
   2-Phosphoglycolate + H2O => Glycolate + Phosphate  (cytoplasm)
   Genes: G_MCZ8385666__46__1
   Rhea 14369, 14371; KEGG R01334; MetaNetX MNXR102543

46. Glycolate oxidase
   Glycolate + 2-Demethylmenaquinone 8 => Glyoxylate + 2-Demethylmenaquinol 8  (cytoplasm)
   Genes: G_MCZ8385532__46__1 and G_MCZ8385534__46__1 and G_MCZ8385533__46__1
   MetaNetX MNXR100341

47. Glycolate oxidase
   Glycolate + Ubiquinone-8 => Glyoxylate + Ubiquinol-8  (cytoplasm)
   Genes: G_MCZ8385532__46__1 and G_MCZ8385534__46__1 and G_MCZ8385533__46__1
   MetaNetX MNXR100339

48. Adenosine hydrolase, EC 3.2.2.8, 3.2.2.7, 3.2.2.1
   Adenosine + H2O => D-Ribose + Adenine  (cytoplasm)
   Genes: G_MCZ8384432__46__1
   Rhea 18672, 18671; KEGG R01245; MetaNetX MNXR95459

49. Phosphoglucomutase, EC 5.4.2.2, 5.4.2.8, 5.4.2.5
   D-Glucose 1-phosphate <=> D-Glucose 6-phosphate  (cytoplasm)
   Genes: G_MCZ8387631__46__1 or G_MCZ8387161__46__1
   KEGG R08639; MetaNetX MNXR102548

50. Fructose-1-phosphate kinase, EC 2.7.1.56
   D-Fructose 1-phosphate + ATP => H+ + ADP + D-Fructose 1,6-bisphosphate  (cytoplasm)
   Rhea 14216, 14213; MetaNetX MNXR99652

51. Trehalose-phosphatase, EC 3.1.3.12
   H2O + Alpha,alpha'-Trehalose 6-phosphate => Phosphate + Trehalose  (cytoplasm)
   Genes: G_MCZ8387562__46__1
   Rhea 23420, 23423; KEGG R02778, R06228; MetaNetX MNXR104926

52. 2,5-diketo-D-gluconate reductase
   H+ + 2,5-diketo-D-gluconate + NADPH => 2-Dehydro-L-gulonate + NADP+  (cytoplasm)
   Genes: G_MCZ8384817__46__1 or G_MCZ8386725__46__1
   MetaNetX MNXR97489

53. 2-dehydro-L-gulonate reductase (NADH)
   H+ + 2-Dehydro-L-gulonate + NADH => L-Idonate + NAD+  (cytoplasm)
   Genes: G_MCZ8384193__46__1
   MetaNetX MNXR94787

54. L-idonate 5-dehydrogenase, EC 1.1.1.264, 1.1.1.366
   H+ + 5-Dehydro-D-gluconate + NADH <=> L-Idonate + NAD+  (cytoplasm)
   Genes: G_MCZ8385815__46__1
   Rhea 21175, 21173; KEGG R05683; MetaNetX MNXR100801

55. 2-dehydro-L-gulonate reductase (NADPH)
   H+ + 2-Dehydro-L-gulonate + NADPH => L-Idonate + NADP+  (cytoplasm)
   Genes: G_MCZ8384193__46__1
   MetaNetX MNXR94788

56. 2-Dehydro-L-gulonate reductase to gluconate (NADH)
   H+ + 2-Dehydro-L-gulonate + NADH => NAD+ + D-Gluconate  (cytoplasm)
   Genes: G_MCZ8384193__46__1
   MetaNetX MNXR94785

57. Gluconokinase, EC 2.7.1.12
   ATP + D-Gluconate => H+ + ADP + 6-Phospho-D-gluconate  (cytoplasm)
   Rhea 19434, 19436; KEGG R01737; MetaNetX MNXR100390

58. Phosphogluconate phosphatase
   6-Phospho-D-gluconate + H2O => Phosphate + D-Gluconate  (cytoplasm)
   Genes: G_MCZ8384882__46__1

59. 5-keto-D-gluconate 5-reductase
   NAD+ + D-Gluconate <=> H+ + 5-Dehydro-D-gluconate + NADH  (cytoplasm)
   Genes: G_MCZ8383251__46__1 or G_MCZ8386595__46__1

60. 5-dehydro-D-gluconate reductase, EC 1.1.1.69
   H+ + 5-Dehydro-D-gluconate + NADPH => D-Gluconate + NADP+  (cytoplasm)
   Genes: G_MCZ8383251__46__1
   Rhea 23937, 23939; KEGG R01740; MetaNetX MNXR95065

61. L-indonate 5-dehydrogenase (NADP), EC 1.1.1.264
   H+ + 5-Dehydro-D-gluconate + NADPH => L-Idonate + NADP+  (cytoplasm)
   Genes: G_MCZ8385815__46__1
   Rhea 21176, 21179; KEGG R05684; MetaNetX MNXR100802

62. 2-Dehydro-L-gulonate reductase to gluconate (NADPH)
   H+ + 2-Dehydro-L-gulonate + NADPH => D-Gluconate + NADP+  (cytoplasm)
   Genes: G_MCZ8384193__46__1
   MetaNetX MNXR94786

63. L-arabinose isomerase, EC 5.3.1.4, 5.3.1.5
   L-Arabinose <=> L-Ribulose  (cytoplasm)
   MetaNetX MNXR95922

64. L-ribulokinase (L-ribulose), EC 2.7.1.16
   ATP + L-Ribulose => H+ + ADP + L-Ribulose 5-phosphate  (cytoplasm)
   Rhea 22075, 22072; KEGG R02439; MetaNetX MNXR103433

65. L-ribulose-phosphate 4-epimerase, EC 5.1.3.4
   L-Ribulose 5-phosphate <=> D-Xylulose 5-phosphate  (cytoplasm)
   Genes: G_MCZ8385166__46__1
   Rhea 22370, 22371; KEGG R05850; MetaNetX MNXR103434

66. L-ascorbate 6-phosphate lactonase, EC 3.1.1.-
   L-ascorbate-6-phosphate + H2O => 3-keto-L-gulonate-6-phosphate + H+  (cytoplasm)
   Rhea 28803, 28804; KEGG R07677; MetaNetX MNXR138067

67. 3-keto-L-gulonate 6-phosphate decarboxylase, EC 4.1.1.85
   3-keto-L-gulonate-6-phosphate + H+ => L-Xylulose 5-phosphate + CO2  (cytoplasm)
   Rhea 14353, 14356; KEGG R07125; MetaNetX MNXR100935

68. L-xylulose 5-phosphate 3-epimerase, EC 5.-.-.-, 5.1.3.22
   L-Xylulose 5-phosphate => L-Ribulose 5-phosphate  (cytoplasm)
   Rhea 18498, 18500; KEGG R03244; MetaNetX MNXR105224

69. 2-hydroxy-6-ketonona-2,4-dienedioic acid hydrolase, EC 3.7.1.14
   H2O + 2-Hydroxy-6-oxonona-2,4-diene-1,9-dioate => H+ + Succinate + 2-Oxopent-4-enoate  (cytoplasm)
   Genes: G_MCZ8384454__46__1
   MetaNetX MNXR138518

70. 2-oxopent-4-enoate hydratase, EC 4.2.1.80
   H2O + 2-Oxopent-4-enoate => 4-Hydroxy-2-oxopentanoate  (cytoplasm)
   Genes: G_MCZ8383826__46__1 or G_MCZ8386443__46__1
   Rhea 22582, 22581; MetaNetX MNXR126136

71. 2-O-alpha-mannosyl-6-phosphate-D-glycerate hydrolase, EC 3.2.1.170
   2(alpha-D-Mannosyl-6-phosphate)-D-glycerate + H2O => (R)-Glycerate + D-Mannose 6-phosphate  (cytoplasm)
   Genes: G_MCZ8387108__46__1
   KEGG R09645; MetaNetX MNXR101397

72. Tartronate semialdehyde reductase, EC 1.1.1.60
   H+ + 2-Hydroxy-3-oxopropanoate + NADH <=> NAD+ + (R)-Glycerate  (cytoplasm)
   Genes: G_MCZ8386295__46__1
   Rhea 18846, 18845; KEGG R01745; MetaNetX MNXR100682

73. N-acetylmannosamine 6-phosphate epimerase, EC 5.1.3.9
   N-Acetyl-D-mannosamine 6-phosphate <=> N-Acetyl-D-glucosamine 6-phosphate  (cytoplasm)
   Genes: G_MCZ8385732__46__1
   Rhea 25259, 25257; KEGG R02087; MetaNetX MNXR95804

74. N-acetylglucosamine-6-phosphate deacetylase, EC 3.5.1.25
   N-Acetyl-D-glucosamine 6-phosphate + H2O => Acetate + D-Glucosamine 6-phosphate  (cytoplasm)
   Rhea 22936, 22938; KEGG R02059; MetaNetX MNXR95528

75. Glucosamine-6-phosphate deaminase, EC 3.5.99.6
   H2O + D-Glucosamine 6-phosphate => Ammonium + D-Fructose 6-phosphate  (cytoplasm)
   KEGG R00765; MetaNetX MNXR99905

76. Taurine dioxygenase, EC 1.14.11.17
   2-Oxoglutarate + O2 + Taurine => H+ + Sulfite + Aminoacetaldehyde + Succinate + CO2  (cytoplasm)
   Genes: G_MCZ8383175__46__1
   Rhea 15909, 15910; KEGG R05320; MetaNetX MNXR104730

77. N-Acetylneuraminate lyase, EC 4.1.3.3
   N-Acetylneuraminate => N-Acetyl-D-mannosamine + Pyruvate  (cytoplasm)
   Genes: G_MCZ8386033__46__1
   Rhea 23297, 23298; KEGG R01811; MetaNetX MNXR95296

78. Malate decarboxylating oxidoreductase (decarboxylating), EC 1.1.1.83
   NAD+ + D-Malate => Pyruvate + NADH + CO2  (cytoplasm)
   Genes: G_MCZ8388465__46__1
   Rhea 18366, 18365; KEGG R00215; MetaNetX MNXR101339

79. Ribose 1-phosphokinase
   Alpha-D-Ribose 1-phosphate + ATP => H+ + D-Ribose 1,5-bisphosphate + ADP  (cytoplasm)
   Rhea 29776, 29775; MetaNetX MNXR103408

80. 3-keto-L-gulonate kinase, EC 2.7.1.53
   ATP + 3-Dehydro-L-gulonate => 3-keto-L-gulonate-6-phosphate + H+ + ADP  (cytoplasm)
   Genes: G_MCZ8387920__46__1
   Rhea 28222, 28223; KEGG R07127; MetaNetX MNXR94909

81. Allose kinase, EC 2.7.1.55
   D-Allose + ATP => H+ + ADP + D-Allose 6-phosphate  (cytoplasm)
   Genes: G_MCZ8385319__46__1
   KEGG R03576; MetaNetX MNXR95765

82. Allose 6-phosphate isomerase, EC 5.3.1.6
   D-Allose 6-phosphate <=> Allulose 6-phosphate  (cytoplasm)
   Genes: G_MCZ8385439__46__1
   Rhea 28430, 28433; KEGG R09030; MetaNetX MNXR95766

83. Glycerol 2-phosphate phosphatase (periplasmic), EC 3.1.3.19
   H2O + Glycerol 2-phosphate => Glycerol + Phosphate  (periplasm)
   Genes: G_MCZ8385617__46__1
   Rhea 13106, 13108; KEGG R01043; MetaNetX MNXR99852

84. Aldehyde dehydrogenase (propanal, NADP)
   NADP+ + H2O + Propanal => 2 H+ + Propionate (n-C3:0) + NADPH  (cytoplasm)
   Genes: G_MCZ8387485__46__1 or G_MCZ8385660__46__1 or G_MCZ8385660__46__1 or G_MCZ8385660__46__1 or G_MCZ8385953__46__1 or G_MCZ8386783__46__1 or G_MCZ8385108__46__1 or G_MCZ8384319__46__1 or G_MCZ8383140__46__1
   MetaNetX MNXR95754

85. 2-Oxobutanoate formate lyase, EC 2.3.1.54
   2-Oxobutanoate + CoA => Propanoyl-CoA + Formate  (cytoplasm)
   Rhea 28055, 28056; KEGG R06987; MetaNetX MNXR102135

86. Formyl-CoA Transferase, EC 2.8.3.16
   Oxalate + Formyl-CoA(4-) <=> Oxalyl-CoA + Formate  (cytoplasm)
   Genes: G_MCZ8385735__46__1
   Rhea 16546, 16545; KEGG R07290; MetaNetX MNXR99616

87. Oxalyl-CoA decarboxylase, EC 4.1.1.8
   H+ + Oxalyl-CoA => Formyl-CoA(4-) + CO2  (cytoplasm)
   Genes: G_MCZ8385283__46__1
   Rhea 19335, 19336; KEGG R01908; MetaNetX MNXR102239

88. 6-phospho-beta-glucosidase
   6-Phospho-beta-D-glucosyl-(1,4)-D-glucose + H2O => D-Glucose + D-Glucose 6-phosphate  (cytoplasm)
   MetaNetX MNXR96242

89. D-glucose O-acetyltransferase, EC 2.3.1.79
   Acetyl-CoA + D-Glucose <=> 6-Acetyl-D-glucose + CoA  (cytoplasm)
   Genes: G_MCZ8387731__46__1
   MetaNetX MNXR143129

90. L-galactonate oxidoreductase, EC 1.1.1.
   NAD+ + L-Galactonate => H+ + D-Tagaturonate + NADH  (cytoplasm)
   Genes: G_MCZ8388269__46__1 or G_MCZ8385815__46__1 or G_MCZ8383964__46__1
   Rhea 30184, 30186; MetaNetX MNXR99956

91. L-xylulokinase, EC 2.7.1.53
   ATP + L-Xylulose => H+ + L-Xylulose 5-phosphate + ADP  (cytoplasm)
   Genes: G_MCZ8387920__46__1
   Rhea 18871, 18872; KEGG R01901; MetaNetX MNXR138925

92. 3,5-cyclic-nucleotide phosphodiesterase
   Cyclic diguanosine monophosphate + H2O => H+ + 5-Phosphoguanylyl(3->5)guanosine  (cytoplasm)
   Genes: G_MCZ8387382__46__1 or G_MCZ8385187__46__1 or G_MCZ8384870__46__1 or G_MCZ8387957__46__1
   MetaNetX MNXR96524

93. D-xylonate dehydratase
   D-Xylonate <=> H2O + 2-dehydro-3-deoxy-D-arabinonate  (cytoplasm)
   Genes: G_MCZ8386303__46__1

94. 1-O-Methyl-Beta-D-glucuronidase
   1-O-methyl-Beta-D-glucuronate + H2O => D-Glucuronate + Methanol  (cytoplasm)

95. Glucuronate isomerase (D-glucuronate), EC 5.3.1.12
   D-Glucuronate <=> D-Fructuronate  (cytoplasm)
   Rhea 13051, 13050; KEGG R01482; MetaNetX MNXR100468

96. Mannonate oxidoreductase, EC 1.1.1.57
   NAD+ + D-Mannonate <=> H+ + D-Fructuronate + NADH  (cytoplasm)
   Genes: G_MCZ8385820__46__1 or G_MCZ8387098__46__1
   Rhea 15729, 15732; KEGG R02454; MetaNetX MNXR101389

97. Myo-Inositol:oxygen oxidoreductase, EC 1.13.99.1
   O2 + Myo-Inositol <=> H+ + D-Glucuronate + H2O  (cytoplasm)
   Rhea 23697, 23696; KEGG R01184; MetaNetX MNXR100839

98. Glycerol-2-phosphate phosphatase, EC 3.1.3.19
   Glycerol 2-phosphate + H2O => Phosphate + Glycerol  (cytoplasm)
   Genes: G_MCZ8385995__46__1
   Rhea 13106, 13108; KEGG R01043; MetaNetX MNXR99852

99. 7-?-hydroxysteroid dehydrogenase
   NAD+ + Cholate c => H+ + 3?,12?-dihydroxy-7-oxo-5?-cholan-24-oate + NADH  (cytoplasm)
   Genes: G_MCZ8384431__46__1

100. Chito-oligosaccharide mono-deacetylase
   Diacetylchitobiose-6-phosphate + H2O => Acetate + N-monoacetylchitobiose 6'-phosphate  (cytoplasm)
   Genes: G_MCZ8385841__46__1 or G_MCZ8382957__46__1

101. NADPH-dependent curcumin reductase
   H+ + Curcumin + NADPH => NADP+ + Dihydrocurcumin  (cytoplasm)
   Genes: G_MCZ8387744__46__1

102. NADPH-dependent dihydrocurcumin reductase
   H+ + NADPH + Dihydrocurcumin => NADP+ + Tetrahydrocurcumin  (cytoplasm)
   Genes: G_MCZ8387744__46__1

103. 3-Methylbutanoyl-CoA:(acceptor) 2,3-oxidoreductase, EC 1.3.8.4, 1.3.8.7, 1.3.99.10
   FAD + Isovaleryl-CoA => FADH2 + 3-Methylbut-2-enoyl-CoA  (cytoplasm)
   Genes: G_MCZ8383306__46__1

104. 2-hydroxy-6-ketononotrienedioate hydrolase, EC 3.7.1.14
   H2O + 2-hydroxy-6-ketononatrienedioate => H+ + Fumarate + 2-Oxopent-4-enoate  (cytoplasm)
   MetaNetX MNXR138519

105. 2-hydroxyethyldisulfide reductase
   2 Reduced glutathione + 2-hydroxyethyldisulfide => 2 Mercaptoethanol + Oxidized glutathione  (cytoplasm)
   Genes: G_MCZ8387776__46__1

106. 3-phosphohydroxypyruvate phosphatase
   H2O + 3-Phosphohydroxypyruvate => Phosphate + Hydroxypyruvate  (cytoplasm)
   Genes: G_MCZ8385942__46__1

107. Hydroxypyruvate reductase (NADPH), EC 1.1.1.79, 1.1.1.81
   H+ + Hydroxypyruvate + NADPH => NADP+ + (R)-Glycerate  (cytoplasm)
   Genes: G_MCZ8383211__46__1 or G_MCZ8385672__46__1 or G_MCZ8385769__46__1 or G_MCZ8385790__46__1 or G_MCZ8386292__46__1 or G_MCZ8385233__46__1 or G_MCZ8383922__46__1 or G_MCZ8384193__46__1 or G_MCZ8386453__46__1 or G_MCZ8386395__46__1
   Rhea 18660, 18659; KEGG R01392; MetaNetX MNXR100336

108. Hydroxypyruvate reductase (NADH), EC 1.1.1.26, 1.1.1.29, 1.1.1.81
   H+ + Hydroxypyruvate + NADH => NAD+ + (R)-Glycerate  (cytoplasm)
   Genes: G_MCZ8383211__46__1 or G_MCZ8385672__46__1 or G_MCZ8385769__46__1 or G_MCZ8385790__46__1 or G_MCZ8386292__46__1 or G_MCZ8385233__46__1 or G_MCZ8383922__46__1 or G_MCZ8384193__46__1 or G_MCZ8386453__46__1 or G_MCZ8386395__46__1
   Rhea 17906, 17907; KEGG R01388; MetaNetX MNXR100325

109. Hydroxypyruvate isomerase, EC 5.3.1.22
   Hydroxypyruvate <=> 2-Hydroxy-3-oxopropanoate  (cytoplasm)
   Genes: G_MCZ8384496__46__1 or G_MCZ8384496__46__1
   Rhea 11955, 11954; KEGG R01394; MetaNetX MNXR100692

110. 2-hydroxycyclohepta-1,4,6-triene-1-carboxyl-CoA thioesterase
   2-hydroxycyclohepta-1,4,6-triene-1-carboxyl-CoA + H2O => 2-hydroxycyclohepta-1,4,6-triene-1-carboxylate + CoA  (cytoplasm)
   Genes: G_MCZ8388237__46__1

111. 1,3-propanediol dehydrogenase
   H+ + 3-Hydroxypropanal + NADPH <=> 1,3-Propanediol + NADP+  (cytoplasm)
   Genes: G_MCZ8388615__46__1 or G_MCZ8388603__46__1

112. Galactonate dehydratase, EC 4.2.1.140, 4.2.1.6
   D-Galactonate => H2O + 2-Dehydro-3-deoxy-D-galactonate  (cytoplasm)
   Genes: G_MCZ8384331__46__1
   Rhea 18651, 18652; KEGG R03033; MetaNetX MNXR99957

113. 2-dehydro-3-deoxygalactonokinase, EC 2.7.1.58, 2.7.1.178
   ATP + 2-Dehydro-3-deoxy-D-galactonate => H+ + ADP + 2-Dehydro-3-deoxy-D-galactonate 6-phosphate  (cytoplasm)
   Genes: G_MCZ8384329__46__1
   Rhea 16527, 16525; KEGG R03387; MetaNetX MNXR97213

114. 2 deoxyglucose 6 phosphatase, EC 3.1.3.68
   2 Deoxy D glucose 6 phosphate + H2O => Phosphate + 2 Deoxy D glucose  (cytoplasm)
   Genes: G_MCZ8386613__46__1
   Rhea 22239, 22237; KEGG R02587; MetaNetX MNXR94794

115. Erythrose-4-phosphate phosphatase
   D-Erythrose 4-phosphate + H2O => Phosphate + D-erythrose  (cytoplasm)
   Genes: G_MCZ8386613__46__1

116. Ribulose-5-Phosphate Phosphatase
   D-Ribulose 5-phosphate + H2O => D-Ribulose + Phosphate  (cytoplasm)
   Genes: G_MCZ8386613__46__1

117. D-fructose 1-phosphate phosphatase
   D-Fructose 1-phosphate + H2O => D-Fructose + Phosphate  (cytoplasm)
   Genes: G_MCZ8386613__46__1

118. 3-sulfolactaldehyde reductase
   Sulpholactaldehyde + H+ + NADH => NAD+ + 2,3-Dihydroxypropane-1-sulfonate  (cytoplasm)
   Genes: G_MCZ8388073__46__1

119. Hydroxyphenylacetyl-CoA thioesterase
   3,4-dihydroxyphenylacetyl-CoA + H2O => H+ + 3-4-Dihydroxyphenylacetate + CoA  (cytoplasm)
   Genes: G_MCZ8385955__46__1

120. ?-D-ribose 1-methylphosphonate 5-triphosphate synthase
   Methylphosphonic acid + ATP => ?-D-ribose-1-methylphosphonate-5-triphosphate + Adenine  (cytoplasm)
   Genes: G_MCZ8387527__46__1

121. RPnTP hydrolase
   ?-D-ribose-1-methylphosphonate-5-triphosphate + H2O => H+ + ?-D-ribose-1-methylphosphonate 5-phosphate + Diphosphate  (cytoplasm)
   Genes: G_MCZ8387523__46__1

122. Carbon-phosphorous lyase
   ?-D-ribose-1-methylphosphonate 5-phosphate => 5-phospho-?-D-ribose 1,2-cyclic phosphate + Methane  (cytoplasm)
   Genes: G_MCZ8387526__46__1

123. L-rhamnonate dehydratase
   L-rhamnonate <=> 2-dehydro-3-deoxy-L-rhamnonate + H2O  (cytoplasm)
   Genes: G_MCZ8386135__46__1

124. UDP-D-glucuronate pyrophosphohydrolase (periplasm)
   H2O + UDP-D-glucuronate => 2 H+ + D-Glucuronate 1-phosphate + UMP  (periplasm)
   Genes: G_MCZ8387309__46__1
   Rhea 29562, 29559; MetaNetX MNXR105055

125. UDP-N-acetyl-D-galactosamine pyrophosphohydrolase (periplasm), EC 3.6.1.45
   H2O + UDP-N-acetyl-D-galactosamine => 2 H+ + N-Acetyl-D-galactosamine 1-phosphate + UMP  (periplasm)
   Genes: G_MCZ8387309__46__1
   MetaNetX MNXR105017

126. UDP-N-acetyl-D-glucosamine pyrophosphohydrolase (periplasm), EC 3.6.1.45
   H2O + UDP-N-acetyl-D-glucosamine => 2 H+ + N-Acetyl-D-glucosamine 1-phosphate + UMP  (periplasm)
   Genes: G_MCZ8387309__46__1
   MetaNetX MNXR105020

127. UDPgalactose pyrophosphohydrolase, EC 3.6.1.45
   H2O + UDPgalactose => Alpha-D-Galactose 1-phosphate + 2 H+ + UMP  (periplasm)
   Genes: G_MCZ8387309__46__1
   MetaNetX MNXR105060

128. D(-)-tartrate dehydratase, EC 4.2.1.81
   D-tartrate => H2O + Oxaloacetate  (cytoplasm)
   Genes: G_MCZ8385351__46__1
   Rhea 18289, 18291; KEGG R00340; MetaNetX MNXR97802

129. Altronate hydrolase, EC 4.2.1.7
   D-Altronate => 2-Dehydro-3-deoxy-D-gluconate + H2O  (cytoplasm)
   Genes: G_MCZ8383746__46__1
   Rhea 15959, 15960; KEGG R01540; MetaNetX MNXR138045

130. Galactitol-1-phosphate dehydrogenase, EC 1.1.1.251
   NAD+ + Galactitol 1-phosphate <=> H+ + D-Tagatose 6-phosphate + NADH  (cytoplasm)
   Genes: G_MCZ8385815__46__1
   KEGG R05571; MetaNetX MNXR100275

131. 2,5-diketo-D-gluconate reductase (NADPH), EC 1.1.1.215
   H+ + 2,5-diketo-D-gluconate + NADPH => NADP+ + 5-Dehydro-D-gluconate  (cytoplasm)
   Genes: G_MCZ8384193__46__1
   Rhea 27637, 27635; KEGG R08879; MetaNetX MNXR97491

132. Galactarate dehydratase, EC 4.2.1.42
   D-Galactarate => 5-Dehydro-4-deoxy-D-glucarate + H2O  (cytoplasm)
   Genes: G_MCZ8383746__46__1
   Rhea 16008, 16006; KEGG R05608; MetaNetX MNXR99955

133. 5-dehydro-4-deoxyglucarate aldolase, EC 4.1.2.20
   5-Dehydro-4-deoxy-D-glucarate => 2-Hydroxy-3-oxopropanoate + Pyruvate  (cytoplasm)
   Genes: G_MCZ8383369__46__1
   Rhea 27727, 27726; KEGG R02754; MetaNetX MNXR100219

134. 2,5-diketo-D-gluconate reductase (NADH)
   H+ + 2,5-diketo-D-gluconate + NADH => NAD+ + 5-Dehydro-D-gluconate  (cytoplasm)
   Genes: G_MCZ8384193__46__1
   Rhea 30103, 30105; MetaNetX MNXR97490

135. 3-(3-hydroxy-phenyl)propionate hydroxylase, EC 1.14.13.127
   H+ + O2 + 3-(3-hydroxy-phenyl)propionate + NADH => 3-(2,3-Dihydroxyphenyl)propanoate + NAD+ + H2O  (cytoplasm)
   Genes: G_MCZ8385331__46__1
   Rhea 24786, 24787; KEGG R06786; MetaNetX MNXR94903

136. 3-hydroxycinnamate hydroxylase, EC 1.14.13.127
   H+ + O2 + 3-hydroxycinnamic acid + NADH => 2,3-dihydroxicinnamic acid + NAD+ + H2O  (cytoplasm)
   Genes: G_MCZ8385331__46__1
   Rhea 27849, 27847; KEGG R06787; MetaNetX MNXR94893

137. 3-Hydroxypropanal Dehydrogenase
   NAD+ + 3-Hydroxypropanal + H2O => 2 H+ + NADH + 3-Hydroxypropanoate  (cytoplasm)
   Genes: G_MCZ8386783__46__1

138. Phenylhydantoinase
   Phenylhydantoin + H2O => Phenylureidoacetic acid  (cytoplasm)
   Genes: G_MCZ8387415__46__1

139. Aldehyde dehydrogenase (phenylacetaldehyde, NAD), EC 1.2.1.5, 1.2.1.39
   NAD+ + Phenylacetaldehyde + H2O <=> 2 H+ + Phenylacetic acid + NADH  (cytoplasm)
   Genes: G_MCZ8388474__46__1
   Rhea 21392, 21395; KEGG R02536; MetaNetX MNXR95743

140. Phenylacetate-CoA ligase, EC 6.2.1.30
   Phenylacetic acid + ATP + CoA => Phenylacetyl-CoA + Diphosphate + AMP  (cytoplasm)
   Genes: G_MCZ8385956__46__1
   Rhea 20959, 20958; KEGG R02539; MetaNetX MNXR102315

141. Ring 1,2-phenylacetyl-CoA epoxidase (NADPH)
   H+ + Phenylacetyl-CoA + O2 + NADPH => NADP+ + H2O + Ring 1,2-epoxyphenylacetyl-CoA  (cytoplasm)
   Genes: G_MCZ8385948__46__1
   MetaNetX MNXR102314

142. Ring 1,2-epoxyphenylacetyl-CoA isomerase (oxepin-CoA forming)
   Ring 1,2-epoxyphenylacetyl-CoA <=> 2-oxepin-2(3H)-ylideneacetyl-CoA  (cytoplasm)
   Genes: G_MCZ8385954__46__1
   MetaNetX MNXR103993

143. Oxepin-CoA hydrolase/ 3-oxo-5,6-dehydrosuberyl-CoA semialdehyde dehydrogenase (NADP+)
   NADP+ + 2 H2O + 2-oxepin-2(3H)-ylideneacetyl-CoA => 2 H+ + 3-oxo-5,6-dehydrosuberyl-CoA + NADPH  (cytoplasm)
   Genes: G_MCZ8387637__46__1
   Rhea 34875, 34876; MetaNetX MNXR102240

144. 3-oxo-5,6-dehydrosuberyl-CoA thiolase, EC 2.3.1.223
   3-oxo-5,6-dehydrosuberyl-CoA + CoA => Acetyl-CoA + 2,3-dehydroadipyl-CoA  (cytoplasm)
   Genes: G_MCZ8385954__46__1 and G_MCZ8383388__46__1
   Rhea 34441, 34440; MetaNetX MNXR102241

145. 2,3-dehydroadipyl-CoA hydratase, EC 4.2.1.17
   H2O + 2,3-dehydroadipyl-CoA <=> (3S)-3-Hydroxyadipyl-CoA  (cytoplasm)
   Genes: G_MCZ8385730__46__1 or G_MCZ8385731__46__1 or G_MCZ8388365__46__1 or G_MCZ8385350__46__1 or G_MCZ8385367__46__1 or G_MCZ8385180__46__1 or G_MCZ8383903__46__1 or G_MCZ8386681__46__1 or G_MCZ8384095__46__1 or G_MCZ8383500__46__1 or G_MCZ8387609__46__1 or G_MCZ8387592__46__1 or G_MCZ8388260__46__1
   Rhea 34864, 34866; MetaNetX MNXR97357

146. 3-hydroxyadipyl-CoA dehydrogenase (NAD+), EC 1.1.1.35, 1.1.1.157
   NAD+ + (3S)-3-Hydroxyadipyl-CoA <=> H+ + 3-Oxoadipyl-CoA + NADH  (cytoplasm)
   Genes: G_MCZ8384446__46__1 or G_MCZ8385736__46__1 or G_MCZ8385192__46__1 or G_MCZ8387607__46__1 or G_MCZ8386923__46__1
   Rhea 34851, 34852; KEGG R06941; MetaNetX MNXR100555

147. Acetyl-CoA:acetoacetyl-CoA transferase, EC 2.8.3.9, 2.8.3.8
   Acetyl-CoA + Acetoacetate => Acetate + Acetoacetyl-CoA  (cytoplasm)
   Genes: G_MCZ8388218__46__1 and G_MCZ8388219__46__1
   Rhea 27809, 27807; KEGG R01359; MetaNetX MNXR95193

148. Acetyl-CoA:butyrate-CoA transferase, EC 2.8.3.8
   Acetyl-CoA + Butyrate (n-C4:0) => Acetate + Butanoyl-CoA  (cytoplasm)
   Genes: G_MCZ8388218__46__1 and G_MCZ8388219__46__1
   MetaNetX MNXR96217

149. Acetyl-CoA:hexanoate-CoA transferase, EC 2.8.3.8
   Acetyl-CoA + Hexanoate (n-C6:0) => Acetate + Hexanoyl-CoA (n-C6:0CoA)  (cytoplasm)
   Genes: G_MCZ8388218__46__1 and G_MCZ8388219__46__1
   MetaNetX MNXR100751

150. Maltose O-acetyltransferase, EC 2.3.1.79
   Acetyl-CoA + Maltose <=> Acetyl-maltose + CoA  (cytoplasm)
   Genes: G_MCZ8387731__46__1
   KEGG R01556, R06251; MetaNetX MNXR101351

151. Phenylacetyl-CoA thioesterase
   Phenylacetyl-CoA + H2O => H+ + Phenylacetic acid + CoA  (cytoplasm)
   Genes: G_MCZ8385955__46__1

152. Methylmalonyl-CoA decarboxylase, EC 4.1.1.9, 4.1.1.41
   H+ + (S)-Methylmalonyl-CoA => Propanoyl-CoA + CO2  (cytoplasm)
   Genes: G_MCZ8386969__46__1
   Rhea 21398, 21397; KEGG R00923; MetaNetX MNXR101656

153. Phenylpropanoate Dioxygenase, EC 1.14.12.19
   H+ + O2 + Phenylpropanoate + NADH => NAD+ + Cis-3-(3-carboxyethyl)-3,5-cyclohexadiene-1,2-diol  (cytoplasm)
   Genes: G_MCZ8385426__46__1 and G_MCZ8388373__46__1 and G_MCZ8383828__46__1
   Rhea 20359, 20357; MetaNetX MNXR103134

154. 2,3-dihydroxyphenylpropionate dehydrogenase, EC 1.3.1.87
   NAD+ + Cis-3-(3-carboxyethyl)-3,5-cyclohexadiene-1,2-diol => H+ + 3-(2,3-Dihydroxyphenyl)propanoate + NADH  (cytoplasm)
   Genes: G_MCZ8384431__46__1
   Rhea 25065, 25062; MetaNetX MNXR97434

155. Cinnamate dioxygenase, EC 1.14.12.19
   H+ + O2 + Trans-Cinnamate + NADH => NAD+ + Cis-3-(3-carboxyethenyl)-3,5-cyclohexadiene-1,2-diol  (cytoplasm)
   Genes: G_MCZ8385426__46__1 and G_MCZ8388373__46__1 and G_MCZ8383828__46__1
   Rhea 25060, 25058; KEGG R06783; MetaNetX MNXR96722

156. 2,3-dihydroxycinnamate dehydrogenase, EC 1.3.1.87
   NAD+ + Cis-3-(3-carboxyethenyl)-3,5-cyclohexadiene-1,2-diol => H+ + 2,3-dihydroxicinnamic acid + NADH  (cytoplasm)
   Genes: G_MCZ8384431__46__1
   Rhea 25068, 25067; KEGG R06785; MetaNetX MNXR97378

157. Maltodextrin glucosidase (maltotriose), EC 3.2.1.20
   H2O + Maltotriose => Maltose + D-Glucose  (cytoplasm)
   Genes: G_MCZ8385297__46__1
   MetaNetX MNXR101619

158. Amylomaltase (maltopentaose), EC 2.4.1.25
   Maltose + Maltopentaose => D-Glucose + Maltohexaose  (cytoplasm)
   Genes: G_MCZ8384689__46__1
   MetaNetX MNXR95802

159. Amylomaltase (maltohexaose), EC 2.4.1.25
   Maltose + Maltohexaose => D-Glucose + Maltoheptaose  (cytoplasm)
   Genes: G_MCZ8384689__46__1
   MetaNetX MNXR95803

160. Maltodextrin glucosidase (maltoheptaose), EC 3.2.1.20
   H2O + Maltoheptaose => D-Glucose + Maltohexaose  (cytoplasm)
   Genes: G_MCZ8385297__46__1
   MetaNetX MNXR101623

161. Maltodextrin glucosidase (maltohexaose), EC 3.2.1.20
   Maltohexaose + H2O => D-Glucose + Maltopentaose  (cytoplasm)
   Genes: G_MCZ8385297__46__1
   MetaNetX MNXR101622

162. Maltodextrin glucosidase (maltopentaose), EC 3.2.1.20, 3.2.1.74
   Maltopentaose + H2O => D-Glucose + Maltotetraose  (cytoplasm)
   Genes: G_MCZ8385297__46__1
   MetaNetX MNXR101621

163. Amylomaltase (maltotetraose), EC 2.4.1.25
   Maltose + Maltotetraose => D-Glucose + Maltopentaose  (cytoplasm)
   Genes: G_MCZ8384689__46__1
   MetaNetX MNXR95801

164. Amylomaltase (maltotriose), EC 2.4.1.25
   Maltose + Maltotriose => D-Glucose + Maltotetraose  (cytoplasm)
   Genes: G_MCZ8384689__46__1
   MetaNetX MNXR95800

165. UDPglucose pyrophosphohydrolase, EC 3.6.1.8, 3.6.1.45, 3.6.1.9
   H2O + UDPglucose => 2 H+ + D-Glucose 1-phosphate + UMP  (periplasm)
   Genes: G_MCZ8388111__46__1
   Rhea 29558, 29557; KEGG R00287; MetaNetX MNXR143430

166. Gamma-glutamyl-gamma-aminobutyric acid hydrolase, EC 3.5.1.94
   Gamma-glutamyl-gamma aminobutyric acid + H2O => L-Glutamate + 4-Aminobutanoate  (cytoplasm)
   Rhea 19740, 19739; KEGG R07419; MetaNetX MNXR100114

167. Gamma glutamyl putrescine synthase, EC 6.3.1.11
   ATP + L-Glutamate + Putrescine => H+ + ADP + Phosphate + Gamma-glutamyl-putrescine  (cytoplasm)
   Genes: G_MCZ8383141__46__1
   MetaNetX MNXR100132

168. Gamma glutamyl putrescine oxidase
   O2 + Gamma-glutamyl-putrescine + H2O => Ammonium + Hydrogen peroxide + Gamma-glutamyl-gamma-butyraldehyde  (cytoplasm)
   Genes: G_MCZ8386127__46__1
   MetaNetX MNXR100131

169. Gamma-glutamyl-gamma aminobutyric acid dehydrogenase, EC 1.2.1.-
   NADP+ + H2O + Gamma-glutamyl-gamma-butyraldehyde <=> Gamma-glutamyl-gamma aminobutyric acid + 2 H+ + NADPH  (cytoplasm)
   Genes: G_MCZ8386132__46__1 or G_MCZ8385660__46__1 or G_MCZ8385660__46__1 or G_MCZ8385660__46__1 or G_MCZ8385953__46__1 or G_MCZ8386783__46__1 or G_MCZ8384319__46__1 or G_MCZ8383140__46__1
   Rhea 28410, 28412; KEGG R07418; MetaNetX MNXR100113

Subsystem: Alternate Carbon Metabolism